Fatty acid elongation - Mycobacterium sp. VKM Ac-1817D
KEGG pathway myv00062
Organism: Mycobacterium sp. VKM Ac-1817D (Prokaryotes > Bacteria > Actinomycetota > Mycobacterium)
Derived from the reference map by orthology, which does not show that the pathway is active here.
Class: Metabolism > Lipid metabolism

Reactions
- 3-Oxoacyl-CoA <=> (3S)-3-Hydroxyacyl-CoA. (3S)-3-Hydroxyacyl-CoA + NAD+ <=> 3-Oxoacyl-CoA + NADH + H+ (R01778, EC 1.1.1.35). Catalysed by 3-hydroxyacyl-CoA dehydrogenase: G155_00535.
- 3-Oxohexanoyl-CoA <=> (S)-Hydroxyhexanoyl-CoA. (S)-Hydroxyhexanoyl-CoA + NAD+ <=> 3-Oxohexanoyl-CoA + NADH + H+ (R04748, EC 1.1.1.35). Catalysed by 3-hydroxyacyl-CoA dehydrogenase: G155_00535.
- 3-Oxooctanoyl-CoA <=> (S)-3-Hydroxyoctanoyl-CoA. (S)-3-Hydroxyoctanoyl-CoA + NAD+ <=> 3-Oxooctanoyl-CoA + NADH + H+ (R04745, EC 1.1.1.35). Catalysed by 3-hydroxyacyl-CoA dehydrogenase: G155_00535.
- 3-Oxodecanoyl-CoA <=> (S)-Hydroxydecanoyl-CoA. (S)-Hydroxydecanoyl-CoA + NAD+ <=> 3-Oxodecanoyl-CoA + NADH + H+ (R04743, EC 1.1.1.35). Catalysed by 3-hydroxyacyl-CoA dehydrogenase: G155_00535.
- 3-Oxododecanoyl-CoA <=> (S)-3-Hydroxydodecanoyl-CoA. (S)-3-Hydroxydodecanoyl-CoA + NAD+ <=> 3-Oxododecanoyl-CoA + NADH + H+ (R04741, EC 1.1.1.35). Catalysed by 3-hydroxyacyl-CoA dehydrogenase: G155_00535.
- 3-Oxotetradecanoyl-CoA <=> (S)-3-Hydroxytetradecanoyl-CoA. (S)-3-Hydroxytetradecanoyl-CoA + NAD+ <=> 3-Oxotetradecanoyl-CoA + NADH (R04739, EC 1.1.1.35). Catalysed by 3-hydroxyacyl-CoA dehydrogenase: G155_00535.
- 3-Oxopalmitoyl-CoA <=> (S)-3-Hydroxyhexadecanoyl-CoA. (S)-3-Hydroxyhexadecanoyl-CoA + NAD+ <=> 3-Oxopalmitoyl-CoA + NADH + H+ (R04737, EC 1.1.1.35). Catalysed by 3-hydroxyacyl-CoA dehydrogenase: G155_00535.
